Thiamine metabolism in Bacillus cereus AH187 (F4810/72)
Subsystem of AGORA 1.03 Bacillus cereus AH187 (F4810/72), a genome-scale metabolic model of Bacillus cereus AH187 (F4810/72). It holds 13 reactions and 12 genes.

1. 4-amino-5-hydroxymethyl-2-methylpyrimidine synthetase (AHMMPS)
   5-amino-1-(5-phospho-D-ribosyl)imidazole + H2O => 4-Amino-5-hydroxymethyl-2-methylpyrimidine + glycolaldehyde + 0.5 O2 + phosphate  (cytosol)

2. hydroxymethylpyrimidine kinase (ATP) (HMPK1), EC 2.7.1.49
   4-Amino-5-hydroxymethyl-2-methylpyrimidine + ATP => 4-Amino-2-methyl-5-phosphomethylpyrimidine + ADP + H+  (cytosol)
   Genes: 6666666.58844.peg.1092

3. phosphomethylpyrimidine kinase (PMPK), EC 2.7.4.7
   4-Amino-2-methyl-5-phosphomethylpyrimidine + ATP => 2-Methyl-4-amino-5-hydroxymethylpyrimidine diphosphate + ADP  (cytosol)
   Genes: 6666666.58844.peg.1092

4. thiamine-phosphate diphosphorylase (TMPPP), EC 2.5.1.3
   2-Methyl-4-amino-5-hydroxymethylpyrimidine diphosphate + 4-Methyl-5-(2-phosphoethyl)-thiazole + H+ => Diphosphate + Thiamin monophosphate  (cytosol)
   Genes: 6666666.58844.peg.1087 or 6666666.58844.peg.732

5. thiamine-phosphate kinase (TMPK), EC 2.7.4.16
   ATP + Thiamin monophosphate => ADP + Thiamine diphosphate  (cytosol)

6. 4-amino-2-methyl-5-phosphomethylpyrimidine synthetase (AMPMS2)
   5-amino-1-(5-phospho-D-ribosyl)imidazole + H2O + NAD+ => 4-Amino-2-methyl-5-phosphomethylpyrimidine + 2 Formate + 3 H+ + NADH  (cytosol)

7. Glycine oxidase (GLYO)
   Glycine + O2 => Hydrogen peroxide + Iminoglycine  (cytosol)
   Genes: 6666666.58844.peg.1088

8. GLYO1 (GLYO1i)
   Glycine + H2O + O2 => glyoxylate + Hydrogen peroxide + Ammonium  (cytosol)
   Genes: 6666666.58844.peg.1088

9. thiazole phosphate synthesis (THZPSN)
   ATP + L-cysteine + 1-deoxy-D-xylulose 5-phosphate + L-tyrosine => 4-Hydroxy-benzyl alcohol + 4-Methyl-5-(2-phosphoethyl)-thiazole + L-alanine + AMP + CO2 + H2O + H+ + Diphosphate  (cytosol)
   Genes: 6666666.58844.peg.1091 and 6666666.58844.peg.1090 and (6666666.58844.peg.4937 or 6666666.58844.peg.4687 or 6666666.58844.peg.4721) and 6666666.58844.peg.1089

10. Thiamin Pyrophosphokinase (Ec 2.7.6.2) (TMDPK)
   ATP + Thiamin => AMP + H+ + Thiamine diphosphate  (cytosol)
   Genes: 6666666.58844.peg.4073

11. thiamine kinase (TMK), EC 2.7.1.89
   ATP + Thiamin => ADP + H+ + Thiamin monophosphate  (cytosol)

12. thiaminase (TMN), EC 3.5.99.2
   H2O + Thiamin => 4-Amino-5-hydroxymethyl-2-methylpyrimidine + 4-Methyl-5-(2-hydroxyethyl)-thiazole + H+  (cytosol)

13. hydroxyethylthiazole kinase (HETZK), EC 2.7.1.50
   4-Methyl-5-(2-hydroxyethyl)-thiazole + ATP => 4-Methyl-5-(2-phosphoethyl)-thiazole + ADP + H+  (cytosol)
   Genes: 6666666.58844.peg.731

Genes: 6666666.58844.peg.1088, 6666666.58844.peg.731, 6666666.58844.peg.1092, 6666666.58844.peg.1091, 6666666.58844.peg.1090, 6666666.58844.peg.4937, 6666666.58844.peg.4687, 6666666.58844.peg.4721, 6666666.58844.peg.1089, 6666666.58844.peg.4073, 6666666.58844.peg.1087, 6666666.58844.peg.732